Cardiolipin Biosynthesis CL(14:0/20:5(5Z,8Z,11Z,14Z,17Z)/20:2(11Z,14Z)/18:4(6Z,9Z,12Z,15Z)) (SMP0202339)

Organism: Homo sapiens
Category: Metabolic

Description
Cardiolipin (CL) is an important component of the inner mitochondrial membrane where it constitutes about 20% of the total lipid composition. It is essential for the optimal function of numerous enzymes that are involved in mitochondrial energy metabolism (Wikipedia). Cardiolipin biosynthesis occurs mainly in the mitochondria, but there also exists an alternative synthesis route for CDP-diacylglycerol that takes place in the endoplasmic reticulum. This second route may supplement this pathway. All membrane-localized enzymes are coloured dark green in the image. First, dihydroxyacetone phosphate (or glycerone phosphate) from glycolysis is used by the cytosolic enzyme glycerol-3-phosphate dehydrogenase [NAD(+)] to synthesize sn-glycerol 3-phosphate. Second, the mitochondrial outer membrane enzyme glycerol-3-phosphate acyltransferase esterifies an acyl-group to the sn-1 position of sn-glycerol 3-phosphate to form 1-acyl-sn-glycerol 3-phosphate (lysophosphatidic acid or LPA). Third, the enzyme 1-acyl-sn-glycerol-3-phosphate acyltransferase converts LPA into phosphatidic acid (PA or 1,2-diacyl-sn-glycerol 3-phosphate) by esterifying an acyl-group to the sn-2 position of the glycerol backbone. PA is then transferred to the inner mitochondrial membrane to continue cardiolipin synthesis. Fourth, magnesium-dependent phosphatidate cytidylyltransferase catalyzes the conversion of PA into CDP-diacylglycerol. Fifth, CDP-diacylglycerol--glycerol-3-phosphate 3-phosphatidyltransferase synthesizes phosphatidylglycerophosphate (PGP). Sixth, phosphatidylglycerophosphatase and protein-tyrosine phosphatase dephosphorylates PGP to form phosphatidylglycerol (PG). Last, cardiolipin synthase catalyzes the synthesis of cardiolipin by transferring a phosphatidyl group from a second CDP-diacylglycerol to PG. It requires a divalent metal cation cofactor.

Proteins
Glycerol-3-phosphate dehydrogenase [NAD(+)], cytoplasmic (GPD1, P21695); 1-Acyl-sn-glycerol-3-phosphate acyltransferase epsilon (AGPAT5, Q9NUQ2); Phosphatidate cytidylyltransferase 2 (CDS2, O95674); CDP-diacylglycerol--glycerol-3-phosphate 3-phosphatidyltransferase, mitochondrial (PGS1, Q32NB8); Phosphatidylglycerophosphatase and protein-tyrosine phosphatase 1 (PTPMT1, Q8WUK0); Cardiolipin synthase (CRLS1, Q9UJA2); Glycerol-3-phosphate acyltransferase

Genes in the diagram
GPAM

Metabolites
CDP-DG(14:0/20:5(5Z,8Z,11Z,14Z,17Z)); Coenzyme A; Cytidine monophosphate; Cytidine triphosphate; Dihydroxyacetone phosphate; Eicosapentaenoyl-CoA; Glycerol 3-phosphate; Hydrogen Ion; LysoPA(14:0/0:0); NAD; NADH; PA(14:0/20:5(5Z,8Z,11Z,14Z,17Z)); PG(16:0/16:0); PGP(14:0/20:5(5Z,8Z,11Z,14Z,17Z)); Phosphate; Pyrophosphate; Tetradecanoyl-CoA ; Water

Reactions among these elements
1. Dihydroxyacetone phosphate + NADH => Glycerol 3-phosphate + NAD; catalyst: Glycerol-3-phosphate dehydrogenase [NAD(+)], cytoplasmic (GPD1)
2. CDP-DG(14:0/20:5(5Z,8Z,11Z,14Z,17Z)) + Glycerol 3-phosphate => PGP(14:0/20:5(5Z,8Z,11Z,14Z,17Z)) + Cytidine monophosphate; catalyst: CDP-diacylglycerol--glycerol-3-phosphate 3-phosphatidyltransferase, mitochondrial
3. Tetradecanoyl-CoA  + Glycerol 3-phosphate => Coenzyme A + LysoPA(14:0/0:0); catalyst: Glycerol-3-phosphate acyltransferase (GPAM), glycerol-3-phosphate acyltransferase
4. LysoPA(14:0/0:0) + Eicosapentaenoyl-CoA => Coenzyme A + PA(14:0/20:5(5Z,8Z,11Z,14Z,17Z)); catalyst: 1-Acyl-sn-glycerol-3-phosphate acyltransferase epsilon

References
PMID 16678169, PMID 21173190, PMID 22409430, PMID 18238778, PMID 16460752, PMID 24549054, PMID 7772607, PMID 14702039, PMID 17974005